One subsystem of AGORA2 Bacteroides vulgatus mpk, a genome-scale metabolic model of Bacteroides vulgatus mpk, version 2.01: 153 reactions and 119 genes.

1. Demand for ATP, Cytosolic
   ATP + H2O => ADP + H+ + phosphate  (cytosol)

2. DNA replication
   => DNA replication  (cytosol)
   Genes: (Bacteroides_vulgatus_mpk__.RAST.CDS.1325 or Bacteroides_vulgatus_mpk__.RAST.CDS.1326) and unknown gene and Bacteroides_vulgatus_mpk__.RAST.CDS.3038 and (Bacteroides_vulgatus_mpk__.RAST.CDS.3534 or Bacteroides_vulgatus_mpk__.RAST.CDS.3533) and Bacteroides_vulgatus_mpk__.RAST.CDS.3547 and unknown gene and Bacteroides_vulgatus_mpk__.RAST.CDS.246 and Bacteroides_vulgatus_mpk__.RAST.CDS.4460 and Bacteroides_vulgatus_mpk__.RAST.CDS.4359 and Bacteroides_vulgatus_mpk__.RAST.CDS.2094 and Bacteroides_vulgatus_mpk__.RAST.CDS.3540 and (Bacteroides_vulgatus_mpk__.RAST.CDS.5050 or Bacteroides_vulgatus_mpk__.RAST.CDS.1678 or Bacteroides_vulgatus_mpk__.RAST.CDS.2205 or Bacteroides_vulgatus_mpk__.RAST.CDS.370 or Bacteroides_vulgatus_mpk__.RAST.CDS.1809 or Bacteroides_vulgatus_mpk__.RAST.CDS.2100 or Bacteroides_vulgatus_mpk__.RAST.CDS.102 or Bacteroides_vulgatus_mpk__.RAST.CDS.1839) and unknown gene and Bacteroides_vulgatus_mpk__.RAST.CDS.3705 and unknown gene and Bacteroides_vulgatus_mpk__.RAST.CDS.1978 and Bacteroides_vulgatus_mpk__.RAST.CDS.1907 and (Bacteroides_vulgatus_mpk__.RAST.CDS.1770 or Bacteroides_vulgatus_mpk__.RAST.CDS.1769) and unknown genes and (Bacteroides_vulgatus_mpk__.RAST.CDS.4696 or Bacteroides_vulgatus_mpk__.RAST.CDS.4695) and unknown gene and Bacteroides_vulgatus_mpk__.RAST.CDS.1160

3. Protein biosynthesis
   => Protein biosynthesis  (cytosol)
   Genes: unknown gene and Bacteroides_vulgatus_mpk__.RAST.CDS.649 and Bacteroides_vulgatus_mpk__.RAST.CDS.1056 and Bacteroides_vulgatus_mpk__.RAST.CDS.1353 and Bacteroides_vulgatus_mpk__.RAST.CDS.4307 and Bacteroides_vulgatus_mpk__.RAST.CDS.672 and Bacteroides_vulgatus_mpk__.RAST.CDS.1752 and Bacteroides_vulgatus_mpk__.RAST.CDS.694 and (Bacteroides_vulgatus_mpk__.RAST.CDS.772 or Bacteroides_vulgatus_mpk__.RAST.CDS.773) and Bacteroides_vulgatus_mpk__.RAST.CDS.4998 and (Bacteroides_vulgatus_mpk__.RAST.CDS.4367 or Bacteroides_vulgatus_mpk__.RAST.CDS.4366) and Bacteroides_vulgatus_mpk__.RAST.CDS.451 and unknown gene and Bacteroides_vulgatus_mpk__.RAST.CDS.664 and Bacteroides_vulgatus_mpk__.RAST.CDS.650 and Bacteroides_vulgatus_mpk__.RAST.CDS.4306 and (Bacteroides_vulgatus_mpk__.RAST.CDS.502 or Bacteroides_vulgatus_mpk__.RAST.CDS.501) and Bacteroides_vulgatus_mpk__.RAST.CDS.686 and Bacteroides_vulgatus_mpk__.RAST.CDS.4475 and Bacteroides_vulgatus_mpk__.RAST.CDS.3826 and Bacteroides_vulgatus_mpk__.RAST.CDS.496 and Bacteroides_vulgatus_mpk__.RAST.CDS.671 and Bacteroides_vulgatus_mpk__.RAST.CDS.4477 and Bacteroides_vulgatus_mpk__.RAST.CDS.679 and Bacteroides_vulgatus_mpk__.RAST.CDS.4476 and Bacteroides_vulgatus_mpk__.RAST.CDS.3030 and Bacteroides_vulgatus_mpk__.RAST.CDS.670 and Bacteroides_vulgatus_mpk__.RAST.CDS.840 and Bacteroides_vulgatus_mpk__.RAST.CDS.2948 and Bacteroides_vulgatus_mpk__.RAST.CDS.2636 and Bacteroides_vulgatus_mpk__.RAST.CDS.667 and Bacteroides_vulgatus_mpk__.RAST.CDS.656 and Bacteroides_vulgatus_mpk__.RAST.CDS.675 and Bacteroides_vulgatus_mpk__.RAST.CDS.662 and Bacteroides_vulgatus_mpk__.RAST.CDS.495 and Bacteroides_vulgatus_mpk__.RAST.CDS.674 and (Bacteroides_vulgatus_mpk__.RAST.CDS.3650 or Bacteroides_vulgatus_mpk__.RAST.CDS.3651) and Bacteroides_vulgatus_mpk__.RAST.CDS.3309 and Bacteroides_vulgatus_mpk__.RAST.CDS.676 and (Bacteroides_vulgatus_mpk__.RAST.CDS.659 or Bacteroides_vulgatus_mpk__.RAST.CDS.660) and Bacteroides_vulgatus_mpk__.RAST.CDS.669 and Bacteroides_vulgatus_mpk__.RAST.CDS.4944 and unknown gene and Bacteroides_vulgatus_mpk__.RAST.CDS.657 and Bacteroides_vulgatus_mpk__.RAST.CDS.680 and Bacteroides_vulgatus_mpk__.RAST.CDS.3825 and Bacteroides_vulgatus_mpk__.RAST.CDS.5122 and Bacteroides_vulgatus_mpk__.RAST.CDS.1903 and Bacteroides_vulgatus_mpk__.RAST.CDS.652 and (Bacteroides_vulgatus_mpk__.RAST.CDS.4309 or Bacteroides_vulgatus_mpk__.RAST.CDS.4310) and Bacteroides_vulgatus_mpk__.RAST.CDS.673 and Bacteroides_vulgatus_mpk__.RAST.CDS.3446 and Bacteroides_vulgatus_mpk__.RAST.CDS.5041 and Bacteroides_vulgatus_mpk__.RAST.CDS.658 and Bacteroides_vulgatus_mpk__.RAST.CDS.685 and (Bacteroides_vulgatus_mpk__.RAST.CDS.931 or Bacteroides_vulgatus_mpk__.RAST.CDS.932 or Bacteroides_vulgatus_mpk__.RAST.CDS.930 or Bacteroides_vulgatus_mpk__.RAST.CDS.933) and Bacteroides_vulgatus_mpk__.RAST.CDS.651 and Bacteroides_vulgatus_mpk__.RAST.CDS.4614 and Bacteroides_vulgatus_mpk__.RAST.CDS.494 and Bacteroides_vulgatus_mpk__.RAST.CDS.677 and Bacteroides_vulgatus_mpk__.RAST.CDS.2115 and unknown gene and Bacteroides_vulgatus_mpk__.RAST.CDS.3510 and Bacteroides_vulgatus_mpk__.RAST.CDS.665 and Bacteroides_vulgatus_mpk__.RAST.CDS.647 and Bacteroides_vulgatus_mpk__.RAST.CDS.663 and Bacteroides_vulgatus_mpk__.RAST.CDS.3511 and Bacteroides_vulgatus_mpk__.RAST.CDS.4523 and Bacteroides_vulgatus_mpk__.RAST.CDS.687 and Bacteroides_vulgatus_mpk__.RAST.CDS.668 and Bacteroides_vulgatus_mpk__.RAST.CDS.3829 and Bacteroides_vulgatus_mpk__.RAST.CDS.661 and unknown gene and Bacteroides_vulgatus_mpk__.RAST.CDS.666 and unknown gene and (Bacteroides_vulgatus_mpk__.RAST.CDS.1097 or Bacteroides_vulgatus_mpk__.RAST.CDS.1096) and Bacteroides_vulgatus_mpk__.RAST.CDS.790

4. RNA transcription
   => RNA transcription  (cytosol)
   Genes: unknown genes and Bacteroides_vulgatus_mpk__.RAST.CDS.887 and unknown gene and Bacteroides_vulgatus_mpk__.RAST.CDS.3541 and (Bacteroides_vulgatus_mpk__.RAST.CDS.682 or Bacteroides_vulgatus_mpk__.RAST.CDS.683) and Bacteroides_vulgatus_mpk__.RAST.CDS.1957 and unknown gene and Bacteroides_vulgatus_mpk__.RAST.CDS.684 and Bacteroides_vulgatus_mpk__.RAST.CDS.2924 and Bacteroides_vulgatus_mpk__.RAST.CDS.1093 and Bacteroides_vulgatus_mpk__.RAST.CDS.648 and (Bacteroides_vulgatus_mpk__.RAST.CDS.469 or Bacteroides_vulgatus_mpk__.RAST.CDS.468)

Boundary reactions, cytosol, leaves the system: 4-Hydroxy-benzyl alcohol; 5-deoxyribose; 5-Methylthio-D-ribose.

Boundary reactions, cytosol, both ways: 4,5-dihydroxy-2,3-pentanedione; Produced biomass; Reduced glutathione.

Boundary reactions, extracellular space, both ways: (S)-propane-1,2-diol; meso-2,6-Diaminoheptanedioate; 2-Oxobutanoate; 4-Aminobutanoate; 5-Aminosalicylic Acid (Mesalamine); 7-Dehydrochenodeoxycholate; 3alpha,12alpha-Dihydroxy-7-oxo-5beta-cholanate; chenodeoxycholate; protein-linked serine or threonine residue (O-glycosylation site); T antigen (core 1); Tn antigen; Tyr-194 of apo-glycogenin protein (primer for glycogen synthesis); 4-Aminobenzoyl-Beta-Alanine; Acetate; N-acetyl-D-galactosamine; N-acetyl-D-glucosamine; N-acetylneuraminate; Adenine; Adenosine; Adenosylcobalamin; L-alanine; Amylopectin, 900 repeat units; amylose (n=300 repeat units, alpha-1,4-glc); L-arabinose; Arabinoxylan; Arabinotriose; Arsenobetaine; benzoate; Benzamide; Balsalazide; calcium(2+); Cob(I)alamin; Cob(II)alamin; Cadmium; L-cysteinylglycine; Cholate; Chloride; Carbon dioxide; Co2+; Core 2; Core 3; Core 4; Core 5; Core 6; Core 7; Core 8; chromate; crotonobetaine; Cu2+; L-cysteine; deoxycholic acid; Dextrin; disialyl-T antigen; F1alpha; Fe2+; Fe3+; Formate; D-Fructose; Fumarate; D-Galactose; galactitol; D-Galacturonate; D-Glucosamine; gamma-butyrobetaine; glycolaldehyde; D-glucose; D-glucuronate; L-glutamate; Glycine; glycine betaine; Glycerol; glycogen, structure 2 (glycogenin-1,6-{7[1,4-Glc], 4[1,4-Glc]}); glycogen, structure 4 (glycogenin-1,6-{2[1,4-Glc], [1,4-Glc]}); glycogen, structure 5 (glycogenin-2[1,4-Glc]); GlcNAc-alpha-1,4-Core 1; GlcNAc-alpha-1,4-Core 2; Guanosine; Oxidized glutathione; proton; Hydrogen; Water; Hydrogen sulfide; Hg2+; Hypoxanthine; Chicory inulin; Isobutyrate, 2-Methylpropanoate; Isocaproate; Isovalerate, 3-Methylbutanoate; potassium; Kestose (2 fru, 1 glc inulin-type fructo-oligosaccharide); Kestopentaose (4 fru, 1 glc inulin-type fructo-oligosaccharide); Kestotetraose (3 fru, 1 glc inulin-type fructo-oligosaccharide); D-lactate; L-lactate; Lactose; L-leucine; Maltose; maltotriose; D-Mannose; mannotriose (beta-1,4); Melibiose; L-methionine; magnesium; Mn2+; Menaquinone 7; Menaquinone 8; Sodium; Neoprontosil; Ammonium; O2; Olsalazine; Lead; Protoheme; hydrogenphosphate; Propionate; Diphosphate; L-proline; Prontosil; Putrescine; Raffinose; Riboflavin; L-Rhamnose; sialyl-T antigen; sialyl-Tn antigen; Sulfanilamide; L-serine; sulfate; Spermidine; Sulfasalazine; Stachyose; Succinate; Sucrose; Sulfapyridine; 1,2,4-Triaminobenzene; L-tryptophan; tetradecanoate (n-C14:0); Urea; L-valine; Xanthine; xanthosine; aldehydo-D-xylose; Xylooligosaccharide, xylotetraose; Zinc.

Subsystem: Exchange/demand reaction